Benzoxazinoid biosynthesis in Helicobacter pylori (strain v225d)
Subsystem of Path2Models BMID000000142429, a genome-scale metabolic model of Helicobacter pylori (strain v225d). It holds 1 reaction and 1 gene.
The model assigns no subsystems; reactions are grouped by the KEGG pathway of their KEGG reaction, so a group may be only a fragment of its pathway. Arrows are two-way because the pipeline did not curate directions.

- indole + D-glyceraldehyde 3-phosphate ⇌ (1S,2R)-1-C-(indol-3-yl)glycerol 3-phosphate(2-) in the intracellular. (1S,2R)-1-C-(indol-3-yl)glycerol 3-phosphate D-glyceraldehyde-3-phosphate-lyase (EC 4.1.2.8, 4.2.1.20), encoded by HPV225_1311. KEGG R02340.